# Nonribosomal peptide structures - Lacticaseibacillus rhamnosus Lc 705
KEGG pathway lrl01054
Organism: Lacticaseibacillus rhamnosus Lc 705 (Prokaryotes > Bacteria > Bacilli > Lacticaseibacillus)
Projected from a reference pathway through KEGG orthologs, so not all of it need apply to this organism.
Class: Metabolism > Metabolism of terpenoids and polyketides

Genes:
racD (LC705_00249): Aspartate racemase [K01779; EC 5.1.1.13]

Compounds on the reference map, across all species:
L-Serine; Viomycin; Bleomycin B2; Microcystin LR; Gramicidin S; Pristinamycin IA; Mycosubtilin; Tyrocidine; Fengycin; Surfactin; Lichenysin D; Iturin A; Bacillomycin D; Syringomycin; Bacitracin A; Aminomalonyl-[acp]; Colibactin
